Glutamicibacter_sp_S1_bc1_testmultiplegenomes (TheMEMOLab/SalmonMicrobialGenomeAtlas_SMGA): Glycine, serine, alanine, and threonine metabolism
Organism: an organism or community that the file does not name
23 reactions and 43 genes.

1. Aminoacetone:Oxygen Oxidoreductase (Deaminating) (Flavin-Containing), EC 1.4.3.21, 1.4.3.4, 1.4.3.6
   ammonioacetone + H2O + O2 -> Hydrogen peroxide + methylglyoxal + Ammonium  (cytosol)
   Genes: Glutamicibacter_sp._S1_bc1__testmultiplegenomes.RAST.CDS.1557 or Glutamicibacter_sp._S1_bc1__testmultiplegenomes.RAST.CDS.1038

2. aspartate kinase, irreversible
   L-aspartate + ATP -> 4-Phospho-L-aspartate + ADP  (cytosol)
   Genes: Glutamicibacter_sp._S1_bc1__testmultiplegenomes.RAST.CDS.2310

3. aspartate-semialdehyde dehydrogenase, EC 1.2.1.11
   L-Aspartate 4-semialdehyde + NADP+ + phosphate <-> 4-Phospho-L-aspartate + H+ + NADPH  (cytosol)
   Genes: Glutamicibacter_sp._S1_bc1__testmultiplegenomes.RAST.CDS.820

4. choline dehydrogenase, EC 1.1.1, 1.1.1.1
   Choline + NAD+ -> betaine aldehyde + H+ + NADH  (cytosol)
   Genes: Glutamicibacter_sp._S1_bc1__testmultiplegenomes.RAST.CDS.1789 or Glutamicibacter_sp._S1_bc1__testmultiplegenomes.RAST.CDS.1792 or Glutamicibacter_sp._S1_bc1__testmultiplegenomes.RAST.CDS.1144 or Glutamicibacter_sp._S1_bc1__testmultiplegenomes.RAST.CDS.2123 or Glutamicibacter_sp._S1_bc1__testmultiplegenomes.RAST.CDS.3132

5. pro-D[c]:oxygen oxidoreductase (deaminating)
   O2 + D-proline -> 1-pyrroline-2-carboxylate + Hydrogen peroxide + H+  (cytosol)
   Genes: Glutamicibacter_sp._S1_bc1__testmultiplegenomes.RAST.CDS.348

6. homoserine dehydrogenase (NADH)
   L-homoserine + NAD+ <-> L-Aspartate 4-semialdehyde + H+ + NADH  (cytosol)
   Genes: Glutamicibacter_sp._S1_bc1__testmultiplegenomes.RAST.CDS.3353

7. homoserine dehydrogenase (NADPH), EC 1.1.1.3
   L-homoserine + NADP+ <-> L-Aspartate 4-semialdehyde + H+ + NADPH  (cytosol)
   Genes: Glutamicibacter_sp._S1_bc1__testmultiplegenomes.RAST.CDS.3353

8. homoserine kinase, EC 2.7.1.39
   ATP + L-homoserine -> ADP + H+ + O-phosphonato-L-homoserine(2-)  (cytosol)
   Genes: Glutamicibacter_sp._S1_bc1__testmultiplegenomes.RAST.CDS.3355

9. Threonine Synthase, EC 4.2.3.1
   H2O + O-phosphonato-L-homoserine(2-) -> phosphate + L-threonine  (cytosol)
   Genes: Glutamicibacter_sp._S1_bc1__testmultiplegenomes.RAST.CDS.3354

10. Threonine Aldolase
   L-threonine <-> Acetaldehyde + Glycine  (cytosol)
   Genes: Glutamicibacter_sp._S1_bc1__testmultiplegenomes.RAST.CDS.439

11. glycine-cleavage complex, EC 1.4.4.2
   Glycine + H+ + Lipoylprotein -> S-Aminomethyldihydrolipoylprotein + CO2  (cytosol)
   Genes: Glutamicibacter_sp._S1_bc1__testmultiplegenomes.RAST.CDS.1056 or Glutamicibacter_sp._S1_bc1__testmultiplegenomes.RAST.CDS.1055 or Glutamicibacter_sp._S1_bc1__testmultiplegenomes.RAST.CDS.1057 or Glutamicibacter_sp._S1_bc1__testmultiplegenomes.RAST.CDS.1054

12. glycine cleavage complex, EC 2.1.2.10
   S-Aminomethyldihydrolipoylprotein + 5,6,7,8-Tetrahydrofolate -> Dihydrolipolprotein + 5,10-Methylenetetrahydrofolate + Ammonium  (cytosol)
   Genes: Glutamicibacter_sp._S1_bc1__testmultiplegenomes.RAST.CDS.1052 and Glutamicibacter_sp._S1_bc1__testmultiplegenomes.RAST.CDS.1053

13. glycine-cleavage complex, EC 1.8.1.4
   Dihydrolipolprotein + NAD+ -> H+ + Lipoylprotein + NADH  (cytosol)
   Genes: Glutamicibacter_sp._S1_bc1__testmultiplegenomes.RAST.CDS.2797

14. Glycine Hydroxymethyltransferase, Reversible, EC 2.1.2.1
   L-serine + 5,6,7,8-Tetrahydrofolate <-> Glycine + H2O + 5,10-Methylenetetrahydrofolate  (cytosol)
   Genes: Glutamicibacter_sp._S1_bc1__testmultiplegenomes.RAST.CDS.1164 or Glutamicibacter_sp._S1_bc1__testmultiplegenomes.RAST.CDS.1051

15. glycine C-acetyltransferase, EC 2.3.1.29, 2.3.1.37
   Acetyl-CoA + Glycine <-> L-2-amino-3-oxobutanoic acid + CoA  (cytosol)
   Genes: Glutamicibacter_sp._S1_bc1__testmultiplegenomes.RAST.CDS.2866

16. L-threonine dehydrogenase, EC 1.1.1.103
   NAD+ + L-threonine -> L-2-amino-3-oxobutanoic acid + H+ + NADH  (cytosol)
   Genes: Glutamicibacter_sp._S1_bc1__testmultiplegenomes.RAST.CDS.2865

17. L-Threonine Deaminase, EC 4.3.1.19
   L-threonine -> 2-Oxobutanoate + Ammonium  (cytosol)
   Genes: Glutamicibacter_sp._S1_bc1__testmultiplegenomes.RAST.CDS.2733

18. 3-Phospho-D-glycerateNAD+ 2-oxidoreductase
   3-Phospho-D-glycerate + NAD+ <-> 3-phosphonatooxypyruvate(3-) + H+ + NADH  (cytosol)
   Genes: Glutamicibacter_sp._S1_bc1__testmultiplegenomes.RAST.CDS.3487 or Glutamicibacter_sp._S1_bc1__testmultiplegenomes.RAST.CDS.2648 or Glutamicibacter_sp._S1_bc1__testmultiplegenomes.RAST.CDS.3542 or Glutamicibacter_sp._S1_bc1__testmultiplegenomes.RAST.CDS.3428 or Glutamicibacter_sp._S1_bc1__testmultiplegenomes.RAST.CDS.2375

19. Phosphoserine Transaminase, EC 2.6.1.52
   3-phosphonatooxypyruvate(3-) + L-glutamate -> 2-Oxoglutarate + O-Phospho-L-serine  (cytosol)
   Genes: Glutamicibacter_sp._S1_bc1__testmultiplegenomes.RAST.CDS.2552

20. Phosphoserine Phosphatase (L-Serine), EC 3.1.3.3
   H2O + O-Phospho-L-serine -> phosphate + L-serine  (cytosol)
   Genes: Glutamicibacter_sp._S1_bc1__testmultiplegenomes.RAST.CDS.901 or Glutamicibacter_sp._S1_bc1__testmultiplegenomes.RAST.CDS.3731

21. serine-pyruvate aminotransferase, EC 2.6.1.51
   Pyruvate + L-serine <-> L-alanine + 3-hydroxypyruvate  (cytosol)
   Genes: Glutamicibacter_sp._S1_bc1__testmultiplegenomes.RAST.CDS.3110

22. sarcosine oxidase, EC 1.5.3.1
   H2O + O2 + Sarcosine -> formaldehyde + Glycine + Hydrogen peroxide  (cytosol)
   Genes: Glutamicibacter_sp._S1_bc1__testmultiplegenomes.RAST.CDS.1161 or Glutamicibacter_sp._S1_bc1__testmultiplegenomes.RAST.CDS.1422 or ((Glutamicibacter_sp._S1_bc1__testmultiplegenomes.RAST.CDS.1163 or Glutamicibacter_sp._S1_bc1__testmultiplegenomes.RAST.CDS.1162) and (Glutamicibacter_sp._S1_bc1__testmultiplegenomes.RAST.CDS.1160 or Glutamicibacter_sp._S1_bc1__testmultiplegenomes.RAST.CDS.1159)) or (Glutamicibacter_sp._S1_bc1__testmultiplegenomes.RAST.CDS.1157 or Glutamicibacter_sp._S1_bc1__testmultiplegenomes.RAST.CDS.1158)

23. L-allo-Threonine Aldolase
   L-Allo-threonine -> Acetaldehyde + Glycine  (cytosol)
   Genes: Glutamicibacter_sp._S1_bc1__testmultiplegenomes.RAST.CDS.439